Xylene degradation - Mycobacterium sp. JS623
KEGG pathway msa00622
Organism: Mycobacterium sp. JS623 (Prokaryotes > Bacteria > Actinomycetota > Mycobacterium)
Genes are placed on KEGG's reference pathway by orthology. The organism may not use every step.
Class: Metabolism > Xenobiotics biodegradation and metabolism

## Reactions
4-Methylbenzyl alcohol => p-Tolualdehyde. 4-Methylbenzyl alcohol + NAD+ <=> p-Tolualdehyde + NADH + H+ (R05282, EC 1.1.1.90). Catalysed by aryl-alcohol dehydrogenase: Mycsm_04695.
2-Methylbenzyl alcohol => 2-Methylbenzaldehyde. 2-Methylbenzyl alcohol + NAD+ <=> 2-Methylbenzaldehyde + NADH + H+ (R05348, EC 1.1.1.90). Catalysed by aryl-alcohol dehydrogenase: Mycsm_04695.
3-Methylbenzyl alcohol => 3-Methylbenzaldehyde. 3-Methylbenzyl alcohol + NAD+ <=> 3-Methylbenzaldehyde + NADH + H+ (R05347, EC 1.1.1.90). Catalysed by aryl-alcohol dehydrogenase: Mycsm_04695.
2-Hydroxy-2,4-pentadienoate => 4-Hydroxy-2-oxopentanoate. 2-Hydroxy-2,4-pentadienoate + H2O <=> 4-Hydroxy-2-oxopentanoate (R02601, EC 4.2.1.80). Catalysed by 2-keto-4-pentenoate hydratase: Mycsm_01983, Mycsm_05773, Mycsm_01893.
4-Hydroxy-2-oxopentanoate => Pyruvate + Acetaldehyde. Acetaldehyde + Pyruvate <=> 4-Hydroxy-2-oxopentanoate (R00750, EC 4.1.3.39). Catalysed by 4-hydroxy 2-oxovalerate aldolase: Mycsm_05771, Mycsm_01981.
Acetaldehyde <=> Acetyl-CoA. Acetaldehyde + CoA + NAD+ <=> Acetyl-CoA + NADH + H+ (R00228, EC 1.2.1.10). Catalysed by acetaldehyde dehydrogenase: Mycsm_05772, Mycsm_01982.
2-Hydroxy-5-methyl-cis,cis-muconate <=> 2-Oxo-5-methyl-cis-muconate (R05389, EC 5.3.2.6). Catalysed by 4-oxalocrotonate tautomerase: Mycsm_03840.
